ubiquinol-8 biosynthesis (prokaryotic) in an organism or community that the file does not name
Subsystem of output (mishakula-group/BioEMMA_article), a genome-scale metabolic model of an organism or community that the file does not name. It holds 15 reactions and 7 genes.

- S-Adenosyl-L-methionine + 2-Hexaprenyl-6-methoxy-1,4-benzoquinone => H+ + S-Adenosyl-homocysteine + 2-Hexaprenyl-3-methyl-6-methoxy-1,4-benzoquinone in the cytosol. rxn03391 (EC 2.1.1.201), encoded by BJKHBEAE_03108.
- S-Adenosyl-L-methionine + 2-Octaprenyl-6-hydroxyphenol <=> H+ + S-Adenosyl-homocysteine + 2-Octaprenyl-6-methoxyphenol in the cytosol. S-adenosyl-L-methionine:3-(all-trans-octaprenyl)benzene-1,2-diol 2-O-methyltransferase (EC 2.1.1.222), encoded by BJKHBEAE_01075.
- S-Adenosyl-L-methionine + 3-Demethylubiquinone-9 <=> S-Adenosyl-homocysteine + Ubiquinone-9 in the cytosol. S-adenosyl-L-methionine:2-nonaprenyl-3-methyl-5-hydroxy-6-methoxy-1,4-benzoquinone 3-O-methyltransferase (EC 2.1.1.64), encoded by BJKHBEAE_01075.
- S-Adenosyl-L-methionine + 2-Octaprenyl-3-methyl-5-hydroxy-6-methoxy-1,4-benzoquinol <=> H+ + S-Adenosyl-homocysteine + Ubiquinol-8 in the cytosol. 5-demethylubiquinone-8 methyltransferase (EC 2.1.1.64), encoded by BJKHBEAE_01075.
- S-Adenosyl-L-methionine + 2-Octaprenyl-3-methyl-5-hydroxy-6-methoxy-1,4-benzoquinone <=> H+ + S-Adenosyl-homocysteine + Ubiquinone-8 in the cytosol. 3-demethylubiquinone-9 3-o-methyltransferase (EC 2.1.1.64), encoded by BJKHBEAE_01075.
- S-Adenosyl-L-methionine + 3-Polyprenylcatechol <=> H+ + S-Adenosyl-homocysteine + 2-Polyprenyl-6-methoxyphenol in the cytosol. S-adenosyl-L-methionine:3-polyprenylcatechol 1-O-methyltransferase (EC 2.1.1.222), encoded by BJKHBEAE_01075.
- S-Adenosyl-L-methionine + 2-Polyprenyl-3-methyl-5-hydroxy-6-methoxy-1,4-benzoquinone <=> H+ + S-Adenosyl-homocysteine + Q in the cytosol. R08781 (EC 2.1.1.64), encoded by BJKHBEAE_01075.
- S-Adenosyl-L-methionine + 2-Octaprenyl-6-methoxy-1,4-benzoquinone => H+ + S-Adenosyl-homocysteine + 2-Octaprenyl-3-methyl-6-methoxy-1,4-benzoquinone in the cytosol. rxn03397_c0 (EC 2.1.1.201), encoded by BJKHBEAE_03108.
- 4-Hydroxybenzoate + Farnesylfarnesylgeraniol => PPi + H+ + 3-Octaprenyl-4-hydroxybenzoate in the cytosol. all-trans-octaprenyl-diphosphate:4-hydroxybenzoate 3-octaprenyltransferase (EC 2.5.1.39), encoded by BJKHBEAE_01725.
- H+ + 3-Octaprenyl-4-hydroxybenzoate => CO2 + 2-Octaprenylphenol in the cytosol. 3-octaprenyl-4-hydroxybenzoate carboxy-lyase (EC 4.1.1.98), encoded by BJKHBEAE_03116.
- H+ + O2 + NADPH + 2-Octaprenylphenol => H2O + NADP + 2-Octaprenyl-6-hydroxyphenol in the cytosol. rxn03394 (EC 1.14.13.240), encoded by BJKHBEAE_02368 or BJKHBEAE_02369 or BJKHBEAE_03752.
- 4-Hydroxybenzoate + all-trans-Hexaprenyl diphosphate => PPi + H+ + 3-Hexaprenyl-4-hydroxybenzoate in the cytosol. rxn03894 (EC 2.5.1.39), encoded by BJKHBEAE_01725.
- 4-Hydroxybenzoate + Solanesyl diphosphate => PPi + H+ + Nonaprenyl-4-hydroxybenzoate in the cytosol. solanesyl-diphosphate:4-hydroxybenzoate nonaprenyltransferase (EC 2.5.1.39), encoded by BJKHBEAE_01725.
- S-Adenosyl-L-methionine + 2-Octaprenyl-6-methoxy-1,4-benzoquinol => H+ + S-Adenosyl-homocysteine + 2-Octaprenyl3-methyl-6-methoxy- 1,4-benzoquinol in the cytosol. 2-Octaprenyl-6-methoxy-benzoquinol methylase (EC 2.1.1.201), encoded by BJKHBEAE_03108.
- S-Adenosyl-L-methionine + 2-Polyprenyl-6-methoxy-1,4-benzoquinone => H+ + S-Adenosyl-homocysteine + 2-Polyprenyl-3-methyl-6-methoxy-1,4-benzoquinone in the cytosol. R08774 (EC 2.1.1.201), encoded by BJKHBEAE_03108.